Starch and sucrose metabolism in Saccharomyces cerevisiae
Subsystem of Saccharomyces cerevisiae-M-839.6428285154482 (SandraCastilloPriego/CarveFungi), a genome-scale metabolic model of Saccharomyces cerevisiae. It holds 5 reactions and 7 genes.
The model file names no subsystems; reactions are grouped by the subsystem or pathway that their identifiers have in BiGG, VMH, KEGG or MetaCyc, so a group may be only a fragment of its pathway.

1. UDPglucose:D-glucose-6-phosphate 1-D-glucosyltransferase (2.4.1.15)
   alpha-D-glucose 6-phosphate(2-) + UDP-D-glucose(2-) => H+ + alpha,alpha-trehalose 6-phosphate(2-) + UDP(3-)  (cytosol)
   Genes: NP_013608.1 or NP_013988.1

2. Trehalose-6-phosphate phosphohydrolase (3.1.3.12)
   water + alpha,alpha-trehalose 6-phosphate(2-) => hydrogenphosphate + alpha,alpha-trehalose  (cytosol)
   Genes: NP_013608.1 or NP_013988.1

3. alpha.alpha-trehalose glucohydrolase (3.2.1.28)
   water + alpha,alpha-trehalose => 2 alpha-D-glucose  (cytosol)
   Genes: NP_015351.1

4. UDPglucose:1.3-D-glucan 3-D-glucosyltransferase (2.4.1.34)
   UDP-D-glucose(2-) => (1->3)-beta-D-glucan + H+ + UDP(3-)  (cytosol)
   Genes: NP_013446.1 or NP_011546.3

5. 1.3-D-Glucan glucanohydrolase (3.2.1.58)
   (1->3)-beta-D-glucan + water => alpha-D-glucose  (cytosol)
   Genes: NP_010547.1 or NP_009612.1